Glycolysis / Gluconeogenesis in Chlamydia trachomatis F/SotonF3
Subsystem of Path2Models BMID000000142571, a genome-scale metabolic model of Chlamydia trachomatis F/SotonF3. It holds 27 reactions and 31 genes.
The model assigns no subsystems; reactions are grouped by the KEGG pathway of their KEGG reaction, so a group may be only a fragment of its pathway. Arrows are two-way because the pipeline did not curate directions.

reaction | equation | compartment | EC | gene rule | PMID
MNXR2549_i: D-glyceraldehyde-3-phosphate:NAD+ oxidoreductase (phosphorylating) | H(+) + NADH(2-) + 3-phosphonato-D-glyceroyl phosphate(4-) <-> D-glyceraldehyde 3-phosphate + NAD(+) + phosphate | intracellular | 1.2.1.12, 1.2.1.13, 1.2.1.59 | SOTONF3_00536 | -
MNXR5115_i: D-glyceraldehyde-3-phosphate aldose-ketose-isomerase | glycerone phosphate <-> D-glyceraldehyde 3-phosphate | intracellular | 5.3.1.1 | SOTONF3_00343 or MetaCyc_GJU4_346_MONOMER | -
MNXR2550_i: D-glyceraldehyde-3-phosphate:NADP+ oxidoreductase (phosphorylating) | H(+) + 3-phosphonato-D-glyceroyl phosphate(4-) + NADPH <-> NADP(+) + D-glyceraldehyde 3-phosphate + phosphate | intracellular | 1.2.1.13, 1.2.1.59 | SOTONF3_00536 or MetaCyc_GJU4_536_MONOMER | -
MNXR2184_i: D-fructose-1,6-bisphosphate D-glyceraldehyde-3-phosphate-lyase (glycerone-phosphate-forming) | D-fructofuranose 1,6-bisphosphate(4-) <-> D-glyceraldehyde 3-phosphate + glycerone phosphate | intracellular | 4.1.2.13 | MetaCyc_GJU4_226_MONOMER | -
MNXR6972_i: D-glyceraldehyde 3-phosphate:NADP+ oxidoreductase | H2O + NADP(+) + D-glyceraldehyde 3-phosphate <-> 2 H(+) + 3-phospho-D-glycerate + NADPH | intracellular | 1.2.1.9 | MetaCyc_GJU4_536_MONOMER | -
MNXR4195_i: 2-Phospho-D-glycerate 2,3-phosphomutase | 3-phospho-D-glycerate <-> 2-phospho-D-glycerate | intracellular | 5.4.2.1, 5.4.2.4 | SOTONF3_00767 or MetaCyc_GJU4_763_MONOMER | -
MNXR1898_i: 2-phospho-D-glycerate hydro-lyase (phosphoenolpyruvate-forming) | H2O + phosphoenolpyruvate <-> 2-phospho-D-glycerate | intracellular | 4.2.1.11 | SOTONF3_00619 or MetaCyc_GJU4_618_MONOMER | -
MNXR4189_i: ATP:3-phospho-D-glycerate 1-phosphotransferase | 3-phosphonato-D-glyceroyl phosphate(4-) + ADP <-> 3-phospho-D-glycerate + ATP | intracellular | 2.7.2.3 | SOTONF3_00737 or MetaCyc_GJU4_733_MONOMER | -
MNXR60456_i: enzyme N6-(dihydrolipoyl)lysine:NAD+ oxidoreductase | H(+) + NADH(2-) + Enzyme N6-(lipoyl)lysine <-> dihydrolipoylprotein + NAD(+) | intracellular | 1.8.1.4 | SOTONF3_00589 or SOTONF3_00057 or SOTONF3_00058 or SOTONF3_00420 or SOTONF3_00357 or SOTONF3_00254 or SOTONF3_00255 or SOTONF3_00256 | -
MNXR15075_i: acetyl-CoA:enzyme N6-(dihydrolipoyl)lysine S-acetyltransferase | dihydrolipoylprotein + acetyl-CoA(4-) <-> CoA + [Dihydrolipoyllysine-residue acetyltransferase] S-acetyldihydrolipoyllysine | intracellular | 2.3.1.12 | SOTONF3_00256 or SOTONF3_00254 or SOTONF3_00255 or SOTONF3_00589 | -
MNXR59470_i: R03270 | H(+) + [Dihydrolipoyllysine-residue acetyltransferase] S-acetyldihydrolipoyllysine + Thiamine diphosphate <-> 2-Hydroxyethyl-ThPP + Enzyme N6-(lipoyl)lysine | intracellular | 1.2.4.1 | SOTONF3_00254 or SOTONF3_00255 or SOTONF3_00256 or SOTONF3_00589 | -
MNXR59103_i: pyruvate:thiamin diphosphate acetaldehydetransferase (decarboxylating) | H(+) + H(+) + pyruvate + Thiamine diphosphate <-> CO(2) + 2-Hydroxyethyl-ThPP | intracellular | 1.2.4.1, 2.2.1.6, 4.1.1.1 | SOTONF3_00254 or SOTONF3_00255 or SOTONF3_00256 or SOTONF3_00589 or MetaCyc_GJU4_259_MONOMER or MetaCyc_GJU4_260_MONOMER or MetaCyc_GJU4_261_MONOMER | -
MNXR55831_i: GTP:oxaloacetate carboxy-lyase (adding GTP;phosphoenolpyruvate-forming) | H(+) + oxaloacetate + GTP <-> CO(2) + GDP(2-) + phosphoenolpyruvate | intracellular | 4.1.1.32 | SOTONF3_00755 or MetaCyc_GJU4_751_MONOMER | -
MNXR57656_i: ITP:oxaloacetate carboxy-lyase (adding ITP; phosphoenolpyruvate-forming) | H(+) + CO(2) + phosphoenolpyruvate + IDP <-> ITP(3-) + oxaloacetate | intracellular | 4.1.1.32, 4.1.1.49 | SOTONF3_00755 | -
MNXR4383_i: ATP:oxaloacetate carboxy-lyase (transphosphorylating;phosphoenolpyruvate-forming) | CO(2) + ADP + phosphoenolpyruvate <-> ATP + oxaloacetate | intracellular | 4.1.1.49 | SOTONF3_00755 or MetaCyc_GJU4_751_MONOMER | -
MNXR56605_i: pyruvate:ferredoxin 2-oxidoreductase (CoA-acetylating) | H(+) + CO(2) + reduced ferredoxin + acetyl-CoA(4-) <-> CoA + oxidized ferredoxin + pyruvate | intracellular | 1.2.7.-, 1.2.7.1 | SOTONF3_00254 or SOTONF3_00255 or SOTONF3_00256 or SOTONF3_00589 | -
MNXR4545_i: ATP:pyruvate 2-O-phosphotransferase | pyruvate + ATP <-> H(+) + ADP + phosphoenolpyruvate | intracellular | 2.7.1.40 | SOTONF3_00348 or SOTONF3_00530 or MetaCyc_GJU4_351_MONOMER | -
MNXR3215_i: (S)-Lactate:NAD+ oxidoreductase | H(+) + NADH(2-) + pyruvate <-> (S)-lactate + NAD(+) | intracellular | 1.1.1.27 | - | -
MNXR39694_i: ATP:D-fructose-6-phosphate 1-phosphotransferase | H(+) + D-fructofuranose 1,6-bisphosphate(4-) + ADP <-> ATP + beta-D-fructofuranose 6-phosphate(2-) | intracellular | 2.7.1.11 | SOTONF3_00210 | -
MNXR35757_i: alpha-D-Glucose 6-phosphate ketol-isomerase | beta-D-fructofuranose 6-phosphate(2-) <-> alpha-D-glucose 6-phosphate(2-) | intracellular | 5.3.1.9 | SOTONF3_00397 or MetaCyc_GJU4_399_MONOMER | -
MNXR6501_i: alpha-D-Glucose 6-phosphate ketol-isomerase | alpha-D-glucose 6-phosphate(2-) <-> beta-D-glucose 6-phosphate(2-) | intracellular | 5.1.3.15, 5.3.1.9 | SOTONF3_00397 | -
MNXR31472_i: D-glucose-6-phosphate aldose-ketose-isomerase | beta-D-fructofuranose 6-phosphate(2-) <-> beta-D-glucose 6-phosphate(2-) | intracellular | 5.3.1.9 | SOTONF3_00397 or MetaCyc_GJU4_399_MONOMER | -
MNXR5673_i: ATP:beta-D-glucose 6-phosphotransferase | H(+) + beta-D-glucose 6-phosphate(2-) + ADP <-> beta-D-glucose + ATP | intracellular | 2.7.1.1, 2.7.1.2 | - | -
MNXR6549_i: D-glucose 1-epimerase | beta-D-glucose <-> alpha-D-glucose | intracellular | 5.1.3.3 | - | -
MNXR34277_i: alpha-D-Glucose 1-phosphate 1,6-phosphomutase | alpha-D-glucose 6-phosphate(2-) <-> alpha-D-glucose 1-phosphate(2-) | intracellular | 5.4.2.10, 5.4.2.2, 5.4.2.5, 5.4.2.6, 5.4.2.8 | MetaCyc_GJU4_309_MONOMER | -
MNXR39683_i: D-Fructose-1,6-bisphosphate 1-phosphohydrolase | H2O + D-fructofuranose 1,6-bisphosphate(4-) <-> beta-D-fructofuranose 6-phosphate(2-) + phosphate | intracellular | 3.1.3.11 | SOTONF3_00210 | -
MNXR39702_i: ADP:D-fructose-6-phosphate 1-phosphotransferase | H(+) + AMP + D-fructofuranose 1,6-bisphosphate(4-) <-> ADP + beta-D-fructofuranose 6-phosphate(2-) | intracellular | 2.7.1.146 | SOTONF3_00210 | -